Nitrogen metabolism in an organism or community that the file does not name
Subsystem of PST_model (zhaoxin1010/zhaoxin), a genome-scale metabolic model of an organism or community that the file does not name. It holds 9 reactions.
The model file names no subsystems; reactions are grouped by the subsystem or pathway that their identifiers have in BiGG, VMH, KEGG or MetaCyc, so a group may be only a fragment of its pathway.

1. ethylnitronate:oxygen 2-oxidoreductase (nitrite-forming) (R00025)
   Ethylnitronate + FMNH2 + O2 -> Acetaldehyde + FMN + H2O + Nitrite  (cytosol)

2. ammonium-hydroxide:NADP+ oxidoreductase (rxn00568), EC 1.6.6.-, 1.7.1.15, 1.7.1.4
   5 H + 3 NADH + Nitrite -> 2 H2O + 3 NAD + NH3  (cytosol)

3. ammonium-hydroxide:NAD(P)+ oxidoreductase (rxn00569), EC 1.7.1.4
   5 H + 3 NADPH + Nitrite -> 2 H2O + 3 NADP + NH3  (cytosol)

4. Nitrogen:(acceptor) oxidoreductase (N2O-forming) (R02804)
   2 Cytochrome_c03 + H2O + N2 <-> 2 Cytochrome_c02 + 2 H + Nitrous_oxide  (cytosol)

5. Nitrous-oxide:(acceptor) oxidoreductase (NO-forming) (rxn01806), EC 1.7.1.14
   2 H + NADH + 2 NO <-> H2O + NAD + Nitrous_oxide  (cytosol)

6. Ferrocytochrome-c:oxygen oxidoreductase (rxn00567), EC 1.7.2.1
   Cytochrome_c03 + H2O + NO -> Cytochrome_c02 + 2 H + Nitrite  (cytosol)

7. reduced ferredoxin:dinitrogen oxidoreductase (ATP-hydrolysing) (rxn06874), EC 1.18.6.1
   16 ATP + 16 H2O + N2 + 8 Reducedferredoxin <-> 16 ADP + H2 + 6 H + 2 NH3 + 8 Oxidizedferredoxin + 16 Phosphate  (cytosol)

8. Carbonic acid hydro-lyase (rxn00102), EC 4.2.1.1
   H2CO3 + H <-> CO2 + H2O  (cytosol)

9. carbamate hydro-lyase (rxn05064), EC 3.5.1.110, 4.2.1.104
   Carbamate + 2 H <-> CO2 + NH3  (cytosol)